Vitamin B12 metabolism in Bacteroides sp.
Subsystem of Bacteroides sp. 20_3 (cgj-tang/MAMBO_MCMC_run), a genome-scale metabolic model of Bacteroides sp.. It holds 3 reactions and 5 genes.
The model file names no subsystems; reactions are grouped by the subsystem or pathway that their identifiers have in BiGG, VMH, KEGG or MetaCyc, so a group may be only a fragment of its pathway.

- Adenosyl cobinamide + GTP -> Adenosyl cobinamide phosphate + GDP + proton in the cytosol. Adenosyl cobinamide kinase (GTP) (EC 2.7.1.156), encoded by 0000000.0.peg.1350 [g24].
- Co2+ + sirohydrochlorin -> cobalt-precorrin 2 + proton in the cytosol. sirohydrochlorin cobaltochelatase, irreversible (EC 4.99.1.3), encoded by 0000000.0.peg.2685 [g640] or (0000000.0.peg.435 [g641] and 0000000.0.peg.436 [g642]).
- proton + L-Threonine O-3-phosphate -> D-1-Aminopropan-2-ol O-phosphate + carbon dioxide in the cytosol. threonine-phosphate decarboxylase (EC 4.1.1.81), encoded by 0000000.0.peg.4442 [g679].